One subsystem of Path2Models BMID000000141761, a genome-scale metabolic model of Sulfuricurvum kujiense (strain ATCC BAA-921 / DSM 16994 / JCM 11577 / YK-1): 17 reactions and 23 genes.
The model assigns no subsystems; reactions are grouped by the KEGG pathway of their KEGG reaction, so a group may be only a fragment of its pathway. Arrows are two-way because the pipeline did not curate directions.

1. ATP:L-aspartate 4-phosphotransferase, EC 2.7.2.4
   ATP + L-aspartate(1-) <=> 4-phosphonato-L-aspartic acid(2-) + ADP  (intracellular)
   Genes: Sulku_0602 or MetaCyc_GHTQ_616_MONOMER

2. L-Aspartate-4-semialdehyde:NADP+ oxidoreductase (phosphorylating), EC 1.2.1.11
   H(+) + 4-phosphonato-L-aspartic acid(2-) + NADPH <=> L-aspartate 4-semialdehyde + NADP(+) + phosphate  (intracellular)
   Genes: Sulku_2087 or MetaCyc_GHTQ_2129_MONOMER

3. L-Homoserine:NAD+ oxidoreductase, EC 1.1.1.3
   H(+) + NADH(2-) + L-aspartate 4-semialdehyde <=> L-homoserine zwitterion + NAD(+)  (intracellular)
   Genes: Sulku_2298

4. L-homoserine:NADP+ oxidoreductase, EC 1.1.1.3
   H(+) + L-aspartate 4-semialdehyde + NADPH <=> L-homoserine zwitterion + NADP(+)  (intracellular)
   Genes: Sulku_2298 or MetaCyc_GHTQ_2349_MONOMER

5. 2,3,4,5-Tetrahydrodipicolinate:NADP+ oxidoreductase, EC 1.3.1.26
   H(+) + NADPH + (S)-2,3-dihydrodipicolinate <=> (S)-2,3,4,5-tetrahydrodipicolinate(2-) + NADP(+)  (intracellular)
   Genes: Sulku_0223

6. 2,3,4,5-Tetrahydrodipicolinate:NAD+ oxidoreductase, EC 1.3.1.26
   H(+) + NADH(2-) + (S)-2,3-dihydrodipicolinate <=> (S)-2,3,4,5-tetrahydrodipicolinate(2-) + NAD(+)  (intracellular)
   Genes: Sulku_0223

7. N6-(L-1,3-Dicarboxypropyl)-L-lysine:NAD+ oxidoreductase (L-lysine-forming), EC 1.5.1.7
   H2O + L-saccharopine + NAD(+) <=> H(+) + NADH(2-) + 2-oxoglutarate + L-lysinium(1+)  (intracellular)
   Genes: Sulku_1352

8. acetyl-CoA:2-oxoglutarate C-acetyltransferase (thioester-hydrolysing, carboxymethyl forming), EC 2.3.3.14, 4.1.3.21
   H2O + 2-oxoglutarate + acetyl-CoA(4-) <=> H(+) + (2R)-homocitrate + CoA  (intracellular)
   Genes: Sulku_1509 or MetaCyc_GHTQ_1541_MONOMER

9. N-Succinyl-L-2,6-diaminoheptanedioate:2-oxoglutarate amino-transferase, EC 2.6.1.17
   L-2-succinylamino-6-oxoheptanedioate(3-) + L-glutamate <=> N-(3-carboxylatopropionyl)-LL-2,6-diaminopimelate(2-) + 2-oxoglutarate  (intracellular)
   Genes: MetaCyc_GHTQ_1637_MONOMER

10. N-Succinyl-LL-2,6-diaminoheptanedioate amidohydrolase, EC 3.5.1.18
   succinate(2-) + (2S,6S)-2,6-diaminopimelic acid dizwitterion <=> N-(3-carboxylatopropionyl)-LL-2,6-diaminopimelate(2-) + H2O  (intracellular)
   Genes: Sulku_0740 or MetaCyc_GHTQ_760_MONOMER

11. meso-2,6-diaminoheptanedioate carboxy-lyase (L-lysine-forming), EC 4.1.1.20
   H(+) + meso-2,6-diaminopimelic acid dizwitterion <=> CO(2) + L-lysinium(1+)  (intracellular)
   Genes: Sulku_1922 or MetaCyc_GHTQ_1957_MONOMER

12. Succinyl-CoA:2,3,4,5-tetrahydropyridine-2,6-dicarboxylate N-succinyltransferase, EC 2.3.1.117
   H2O + (S)-2,3,4,5-tetrahydrodipicolinate(2-) + succinyl-CoA(5-) <=> CoA + L-2-succinylamino-6-oxoheptanedioate(3-)  (intracellular)
   Genes: Sulku_0995

13. R04336, EC 3.5.99.-
   H(+) + H2O + (S)-2,3,4,5-tetrahydrodipicolinate(2-) <=> (S)-2-amino-6-oxopimelate  (intracellular)

14. L-aspartate-4-semialdehyde hydro-lyase [adding pyruvate and cyclizing; (2S,4S)-4-hydroxy-2,3,4,5-tetrahydrodipicolinate-forming], EC 4.3.3.-, 4.3.3.7
   pyruvate + L-aspartate 4-semialdehyde <=> H(+) + H2O + (4S)-4-hydroxy-2,3,4,5-tetrahydro-(2S)-dipicolinate  (intracellular)
   Genes: Sulku_0932 or MetaCyc_GHTQ_958_MONOMER

15. UDP-N-acetylmuramoyl-L-alanyl-D-glutamyl-meso-2,6-diaminoheptanedioate:D-alanyl-D-alanine ligase(ADP-forming), EC 6.3.2.10, 6.3.2.15
   H(+) + UDP-N-acetylmuramoyl-L-alanyl-D-glutamyl-6-carboxy-L-lysyl-D-alanyl-D-alanine + ADP + phosphate <=> UDP-N-acetylmuramoyl-L-alanyl-D-gamma-glutamyl-meso-2,6-diaminoheptanedioate(4-) + ATP + D-alanyl-D-alanine  (intracellular)
   Genes: Sulku_0943

16. UDP-N-acetylmuramoyl-L-alanyl-D-glutamate:(L)-meso-2,6-diaminoheptanedioate gamma-ligase (ADP-forming), EC 6.3.2.13
   H(+) + UDP-N-acetylmuramoyl-L-alanyl-D-gamma-glutamyl-meso-2,6-diaminoheptanedioate(4-) + ADP + phosphate <=> ATP + meso-2,6-diaminopimelic acid dizwitterion + UDP-N-acetylmuramoyl-L-alanyl-D-glutamate(4-)  (intracellular)
   Genes: Sulku_2289 or MetaCyc_GHTQ_2340_MONOMER

17. LL-2,6-Diaminoheptanedioate 2-epimerase, EC 5.1.1.7
   (2S,6S)-2,6-diaminopimelic acid dizwitterion <=> meso-2,6-diaminopimelic acid dizwitterion  (intracellular)
   Genes: Sulku_0102 or MetaCyc_GHTQ_104_MONOMER

Subsystem: Lysine biosynthesis